mycolate biosynthesis in Escherichia coli O157:H7 str. Sakai
Subsystem of Escherichia_coli_O157:H7_str._Sakai_Metacyc (JunGeng/Microbiota-D3), a genome-scale metabolic model of Escherichia coli O157:H7 str. Sakai. It holds 26 reactions and 1 gene.

reaction | equation | compartment | EC | gene rule | PMID
RXN1G-358: cis-delta15-3-oxo-C34:1-[acp] reductase | NADPH + H+ + a cis-delta15-3-oxo-C34:1-[acp] → NADP+ + a cis-delta15-3-hydroxyC34:1-[acp] | system | - | bdcA | -
RXN1G-203: cis,cis-delta13,25-3-oxo-C44:2-[acp] reductase | NADPH + H+ + a cis,cis-delta13,25-3-oxo-C44:2-[acp] → NADP+ + a cis,cis 13,25-3-hydroxy C44:2-[acyl-carrier-protein] | system | - | bdcA | -
RXN1G-637: cis,cis-delta11,23-3-oxo-C42:2-[acp] reductase | NADPH + H+ + a cis,cis-delta11,23-3-oxo-C42:2-[acp] → NADP+ + a cis,cis-delta 11,23-3-hydroxy C42:2-[acyl-carrier-protein] | system | - | bdcA | -
RXN1G-262: cis,cis-delta7,19-3-oxo-C38:2-[acp] reductase | NADPH + H+ + a cis,cis-delta7,19-3-oxo-C38:2-[acp] → NADP+ + a cis,cis-delta7,19-3-hydroxyC38:2-[acp] | system | - | bdcA | -
RXN1G-182: cis,cis-delta5,23-3-oxo-C42:2-[acp] reductase | NADPH + H+ + a cis,cis-delta5,23-3-oxo-C42:2-[acp] → NADP+ + a cis,cis-delta5,23-3-hydroxyC42:2-[acp] | system | - | bdcA | -
RXN1G-1247: cis,cis-delta15,33-3-oxo-C52:2-[acp] reductase | NADPH + H+ + a cis,cis-delta15,33-3-oxo-C52:2-[acp] → NADP+ + a cis,cis-delta 15,33-3-hydroxy-C52:2-[acyl-carrier-protein] | system | - | bdcA | -
RXN1G-384: cis,cis-delta7,25-3-oxo-C44:2-[acp] reductase | NADPH + H+ + a cis,cis-delta7,25-3-oxo-C44:2-[acp] → NADP+ + a cis,cis-delta7,25-3-hydroxyC44:2-[acp] | system | - | bdcA | -
RXN1G-717: cis,cis-delta17,29-3-oxo-C48:2-[acp] reductase | NADPH + H+ + a cis,cis-delta17,29-3-oxo-C48:2-[acp] → NADP+ + a cis,cis-delta 17,29-3-hydroxy C48:2-[acyl-carrier-protein] | system | - | bdcA | -
RXN1G-853: cis,cis-delta11,29-3-oxo-C48:2-[acp] reductase | NADPH + H+ + a cis,cis-delta11,29-3-oxo-C48:2-[acp] → NADP+ + a cis,cis-delta 11,29-3-hydroxy C48:2-[acyl-carrier-protein] | system | - | bdcA | -
RXN1G-613: cis,cis-delta9,27-3-oxo-C46:2-[acp] reductase | NADPH + H+ + a cis,cis-delta9,27-3-oxo-C46:2-[acp] → NADP+ + a cis,cis-delta9,27-3-hydroxyC46:2-[acp] | system | - | bdcA | -
RXN1G-408: cis,cis-delta5,17-3-oxo-C36:2-[acp] reductase | NADPH + H+ + a cis,cis-delta5,17-3-oxo-C36:2-[acp] → NADP+ + a cis,cis-delta5,17-3-hydroxyC36:2[acp] | system | - | bdcA | -
RXN1G-184: cis,cis-delta17,35-3-oxo-C54:2-[acp] reductase | NADPH + H+ + a cis,cis-delta17,35-3-oxo-C54:2-[acp] → NADP+ + a cis,cis-delta 17,35-3-hydroxy-C54:2-[acyl-carrier-protein] | system | - | bdcA | -
RXN1G-252: cis,cis-delta9,21-3-oxo-C40:2-[acp] reductase | NADPH + H+ + a cis,cis-delta9,21-3-oxo-C40:2-[acp] → NADP+ + a cis,cis-delta 9,21-3-hydroxy C40:2-[acyl-carrier-protein] | system | - | bdcA | -
RXN1G-72: cis-delta5-3-oxo-C24:1-[acp] reductase | NADPH + H+ + a (5Z)-3-oxotetracos-5-enoyl-[acp] → NADP+ + a (3R,5Z)-3-hydroxytetracos-5-enoyl-[acp] | system | - | bdcA | -
RXN1G-1050: cis,cis-delta13,31-3-oxo-C50:2-[acp] reductase | NADPH + H+ + a cis,cis-delta13,31-3-oxo-C50:2-[acp] → NADP+ + a cis,cis-delta 13,31-3-hydroxy C50:2-[acyl-carrier-protein] | system | - | bdcA | -
RXN1G-364: cis-delta7-3-oxo-C26:1-[acp] reductase | NADPH + H+ + a (7Z)-3-oxohexacos-7-enoyl-[acp] → NADP+ + a (3R,7Z)-3-hydroxyhexacos-7-enoyl-[acp] | system | - | bdcA | -
RXN1G-881: cis-delta17-3-oxo-C36:1-[acp] reductase | NADPH + H+ + a cis-delta17-3-oxo-C36:1-[acp] → NADP+ + a cis-delta17-3-hydroxyC36:1-[acp] | system | - | bdcA | -
RXN1G-617: cis,cis-delta21,39-3-oxoC58:2-[acp] reductase | NADPH + H+ + a cis,cis-delta21,39-3-oxo-C58:2-[acp] → NADP+ + a cis,cis-delta-21,39-3-hydroxy-C58:2-[acyl-carrier-protein] | system | - | bdcA | -
RXN1G-481: cis,cis-delta15,27-3-oxo-C46:2-[acp] reductase | NADPH + H+ + a cis,cis-delta15,27-3-oxo-C46:2-[acp] → NADP+ + a cis,cis-delta15,27-3-hydroxyC46:2-[acp] | system | - | bdcA | -
RXN1G-409: cis,cis-delta19,37-3-oxo-C56:2-[acyl-carrier protein] reductase | NADPH + H+ + a cis,cis-delta19,37-3-oxo-C56:2-[acp] → NADP+ + a cis,cis-delta 19,37-3-hydroxy-C56:2-[acyl-carrier-protein] | system | - | bdcA | -
RXN1G-260: cis-delta13-3-oxo-C32:1-[acp] reductase | NADPH + H+ + a cis-delta13-3-oxo-C32:1-[acp] → NADP+ + a cis-delta13-3-hydroxyC32:1-[acp] | system | - | bdcA | -
RXN1G-240: cis-delta9-3-oxo-C28:1-[acp] reductase | NADPH + H+ + a (9Z)-3-oxooctacos-9-enoyl-[acp] → NADP+ + a cis-delta9-3-hydroxyC28:1-[acp] | system | - | bdcA | -
RXN1G-163: cis-delta11-3-oxo-C30:1-[acp] reductase | NADPH + H+ + a cis-delta11-3-oxo-C30:1-[acp] → NADP+ + a cis-delta11-3-hydroxyC30:1-[acp] | system | - | bdcA | -
RXN1G-951: cis,cis-delta19,31-3-oxo-C50:2-[acp] reductase | NADPH + H+ + a cis,cis-delta19,31-3-oxo-C50:2-[acp] → NADP+ + a cis,cis-delta19,31-3-hydroxyC50:2-[acp] | system | - | bdcA | -
RXN1G-287: cis-delta21-3-oxo-C40:1-[acp] reductase | NADPH + H+ + a cis-delta21-3-oxo-C40:1-[acp] → NADP+ + a cis-delta21-3-hydroxyC40:1-[acp] | system | - | bdcA | -
RXN1G-1053: cis-delta19-3-oxo-C38:1-[acp] reductase | NADPH + H+ + a cis-delta19-3-oxo-C38:1-[acp] → NADP+ + a cis-delta19-3-hydroxyC38:1-[acp] | system | - | bdcA | -